One subsystem of Path2Models BMID000000142625, a genome-scale metabolic model of Staphylococcus aureus (strain TW20 / 0582): 26 reactions and 22 genes.
The model assigns no subsystems; reactions are grouped by the KEGG pathway of their KEGG reaction, so a group may be only a fragment of its pathway. Arrows are two-way because the pipeline did not curate directions.

- H2O + L-glutamine zwitterion + 5-phosphoribosyl diphosphate <=> diphosphate(3-) + 5-phosphonato-D-ribosylaminium(1-) + L-glutamate in the intracellular. 5-phosphoribosylamine:diphosphate phospho-alpha-D-ribosyltransferase (glutamate-amidating) (EC 2.4.2.14), encoded by SATW20_10660.
- H2O + 2 ATP + L-glutamine zwitterion + bicarbonate <=> 2 H(+) + carbamoyl phosphate(2-) + 2 ADP + L-glutamate + phosphate in the intracellular. hydrogen-carbonate:L-glutamine amido-ligase (ADP-forming, carbamate-phosphorylating) (EC 6.3.5.5), encoded by SATW20_11960 or SATW20_11970.
- H(+) + N-carbamoyl-L-aspartate(2-) + phosphate <=> carbamoyl phosphate(2-) + L-aspartate(1-) in the intracellular. carbamoyl-phosphate:L-aspartate carbamoyltransferase (EC 2.1.3.2), encoded by SATW20_11940.
- H(+) + IMP(2-) + L-aspartate(1-) + GTP <=> 2 H(+) + GDP(2-) + N(6)-(1,2-dicarboxylatoethyl)-AMP(4-) + phosphate in the intracellular. IMP:L-aspartate ligase (GDP-forming) (EC 6.3.4.4), encoded by SATW20_00170.
- AMP + fumarate(2-) <=> N(6)-(1,2-dicarboxylatoethyl)-AMP(4-) in the intracellular. N6-(1,2-dicarboxyethyl)AMP AMP-lyase (fumarate-forming) (EC 4.3.2.2), encoded by SATW20_19030.
- NH4(+) + L-aspartate(1-) <=> L-asparagine zwitterion + H2O in the intracellular. L-Asparagine amidohydrolase (EC 3.5.1.1, 3.5.1.38, 3.5.5.4), encoded by SATW20_14760.
- H(+) + diphosphate(3-) + AMP + L-asparagine zwitterion <=> NH4(+) + ATP + L-aspartate(1-) in the intracellular. L-aspartate:ammonia ligase (AMP-forming) (EC 6.3.1.1, 6.3.5.4), encoded by SATW20_14760.
- H(+) + diphosphate(3-) + AMP + (N(omega)-L-arginino)succinate(1-) <=> L-citrulline zwitterion + ATP + L-aspartate(1-) in the intracellular. L-Citrulline:L-aspartate ligase (AMP-forming) (EC 6.3.4.5), encoded by SATW20_09610.
- H2O + ATP + L-glutamine zwitterion + L-aspartate(1-) <=> H(+) + diphosphate(3-) + AMP + L-asparagine zwitterion + L-glutamate in the intracellular. L-aspartate:L-glutamine amido-ligase (AMP-forming) (EC 6.3.5.4), encoded by SATW20_14760 or SATW20_05400 or SATW20_05410.
- H(+) + 2-oxoglutarate + L-glutamine zwitterion + NADPH <=> NADP(+) + 2 L-glutamate in the intracellular. L-Glutamate:NADP+ oxidoreductase (transaminating) (EC 1.4.1.13), encoded by SATW20_05400 or SATW20_05410 or SATW20_09580.
- H(+) + NADH(2-) + 2-oxoglutarate + L-glutamine zwitterion <=> NAD(+) + 2 L-glutamate in the intracellular. L-glutamate:NAD+ oxidoreductase (transaminating) (EC 1.4.1.14), encoded by SATW20_05400 or SATW20_05410 or SATW20_09580.
- H2O + NAD(+) + L-glutamate <=> H(+) + NADH(2-) + NH4(+) + 2-oxoglutarate in the intracellular. L-glutamate:NAD+ oxidoreductase (deaminating) (EC 1.4.1.2, 1.4.1.3, 1.4.1.4), encoded by SATW20_09580 or SATW20_05400 or SATW20_05410.
- 4-oxobutanoate + L-glutamate <=> 4-aminobutanoate + 2-oxoglutarate in the intracellular. 4-aminobutanoate:2-oxoglutarate aminotransferase (EC 2.6.1.19), encoded by SATW20_27430.
- 4-oxobutanoate + L-alanine zwitterion <=> 4-aminobutanoate + pyruvate in the intracellular. 4-aminobutyrate transaminase (pyruvate dependent) (EC 2.6.1.-, 2.6.1.96), encoded by SATW20_27430.
- H2O + L-alanine zwitterion + NAD(+) <=> H(+) + NADH(2-) + NH4(+) + pyruvate in the intracellular. L-Alanine:NAD+ oxidoreductase (deaminating) (EC 1.4.1.1), encoded by SATW20_14390 or SATW20_17000.
- 2 H2O + (S)-1-pyrroline-5-carboxylate + NAD(+) <=> H(+) + NADH(2-) + L-glutamate in the intracellular. (S)-1-pyrroline-5-carboxylate:NAD+ oxidoreductase (EC 1.5.1.-, 1.5.1.12), encoded by SATW20_26760.
- H(+) + L-glutamine zwitterion + ADP + phosphate <=> NH4(+) + ATP + L-glutamate in the intracellular. L-Glutamate:ammonia ligase (ADP-forming) (EC 6.3.1.2), encoded by SATW20_13020.
- 2 H2O + (S)-1-pyrroline-5-carboxylate + NADP(+) <=> H(+) + NADPH + L-glutamate in the intracellular. (S)-1-pyrroline-5-carboxylate:NADP+ oxidoreductase (EC 1.5.1.12), encoded by SATW20_26760.
- L-glutamine zwitterion + beta-D-fructofuranose 6-phosphate(2-) <=> 2-ammonio-2-deoxy-D-glucopyranose 6-phosphate(1-) + L-glutamate in the intracellular. L-glutamine:D-fructose-6-phosphate isomerase (deaminating) (EC 2.6.1.16), encoded by SATW20_22900 or SATW20_06390 or SATW20_23350.
- H2O + L-glutamine zwitterion <=> NH4(+) + L-glutamate in the intracellular. L-Glutamine amidohydrolase (EC 1.4.1.13, 1.4.7.1, 3.5.1.2, 3.5.1.38, 4.3.3.6, 6.3.5.4, 6.3.5.5), encoded by SATW20_13020.
- H2O + NADP(+) + L-glutamate <=> H(+) + NH4(+) + 2-oxoglutarate + NADPH in the intracellular. L-Glutamate:NADP+ oxidoreductase (deaminating) (EC 1.4.1.13, 1.4.1.2, 1.4.1.3, 1.4.1.4), encoded by SATW20_05400 or SATW20_05410 or SATW20_09580.
- pyruvate + L-glutamate <=> 2-oxoglutarate + L-alanine zwitterion in the intracellular. L-Alanine:2-oxoglutarate aminotransferase (EC 2.6.1.2), encoded by SATW20_14390 or SATW20_17000.
- pyruvate + glycine <=> L-alanine zwitterion + glyoxylate in the intracellular. L-Alanine:glyoxylate aminotransferase (EC 2.6.1.44), encoded by SATW20_14390 or SATW20_17000.
- pyruvate + L-aspartate(1-) <=> L-alanine zwitterion + oxaloacetate in the intracellular. L-alanine:oxaloacetate aminotransferase (EC 2.6.1.12), encoded by SATW20_14390 or SATW20_17000.
- 3 H(+) + carbamoyl phosphate(2-) + 2 ADP + phosphate <=> CO(2) + NH4(+) + H2O + 2 ATP in the intracellular. Carbon-dioxide:ammonia ligase (ADP-forming,carbamate-phosphorylating) (EC 6.3.4.16), encoded by SATW20_11620 or SATW20_27700.
- L-argininium(1+) + fumarate(2-) <=> (N(omega)-L-arginino)succinate(1-) in the intracellular. 2-(Nomega-L-arginino)succinate arginine-lyase (fumarate-forming) (EC 4.3.2.1), encoded by SATW20_09600.

Genes: SATW20_10660, SATW20_19030, SATW20_00170, SATW20_11960, SATW20_11970, SATW20_11940, SATW20_14760, SATW20_09610, SATW20_09600, SATW20_14390, SATW20_17000, SATW20_05400, SATW20_05410, SATW20_09580, SATW20_27430, SATW20_13020, SATW20_26760, SATW20_22900, SATW20_06390, SATW20_23350, SATW20_11620, SATW20_27700

Subsystem: Alanine, aspartate and glutamate metabolism